One subsystem of Path2Models BMID000000140304, a genome-scale metabolic model of Granulibacter bethesdensis (strain ATCC BAA-1260 / CGDNIH1): 20 reactions and 38 genes.
The model assigns no subsystems; reactions are grouped by the KEGG pathway of their KEGG reaction, so a group may be only a fragment of its pathway. Arrows are two-way because the pipeline did not curate directions.

1. D-glucose-6-phosphate:NADP+ 1-oxidoreductase, EC 1.1.1.49
   H(+) + 6-O-phosphono-D-glucono-1,5-lactone + NADPH ⇌ NADP(+) + beta-D-glucose 6-phosphate(2-)  (intracellular)
   Genes: GbCGDNIH1_0798 or GbCGDNIH1_0853 or MetaCyc_GHON_819_MONOMER or MetaCyc_GHON_875_MONOMER

2. 6-phospho-D-gluconate:NADP+ 2-oxidoreductase (decarboxylating), EC 1.1.1.-, 1.1.1.44
   CO(2) + D-ribulose 5-phosphate(2-) + NADPH ⇌ 6-phosphonatooxy-D-gluconate + NADP(+)  (intracellular)
   Genes: GbCGDNIH1_0854 or MetaCyc_GHON_876_MONOMER

3. Isocitrate:NADP+ oxidoreductase (decarboxylating), EC 1.1.1.42
   CO(2) + 2-oxoglutarate + NADPH ⇌ NADP(+) + isocitrate(3-)  (intracellular)
   Genes: GbCGDNIH1_1366 or GbCGDNIH1_2050

4. glutathione:NADP+ oxidoreductase, EC 1.6.4.2, 1.8.1.7
   H(+) + glutathione disulfide(2-) + NADPH ⇌ NADP(+) + 2 glutathione  (intracellular)
   Genes: GbCGDNIH1_1427 or MetaCyc_GHON_1464_MONOMER

5. glutathione:hydrogen-peroxide oxidoreductase, EC 1.11.1.9
   hydrogen peroxide + 2 glutathione ⇌ glutathione disulfide(2-) + 2 H2O  (intracellular)
   Genes: GbCGDNIH1_1033 or MetaCyc_GHON_1062_MONOMER or MetaCyc_GHON_2009_MONOMER

6. glutathione:lipid-hydroperoxide oxidoreductase, EC 1.11.1.12
   lipid + glutathione disulfide(2-) + 2 H2O ⇌ alkyl hydroperoxide + 2 glutathione  (intracellular)
   Genes: MetaCyc_GHON_1062_MONOMER

7. gamma-L-glutamyl-L-cysteine:glycine ligase (ADP-forming), EC 6.3.2.3
   H(+) + glutathione + ADP + phosphate ⇌ glycine + ATP + L-gamma-glutamyl-L-cysteinate(1-)  (intracellular)
   Genes: GbCGDNIH1_0112 or MetaCyc_GHON_114_MONOMER

8. L-glutamate:L-cysteine gamma-ligase (ADP-forming), EC 6.3.2.2
   H(+) + L-gamma-glutamyl-L-cysteinate(1-) + ADP + phosphate ⇌ ATP + L-cysteine zwitterion + L-glutamate  (intracellular)
   Genes: GbCGDNIH1_2187 or MetaCyc_GHON_2237_MONOMER

9. L-cysteinylglycine dipeptidase, EC 3.4.11.1, 3.4.11.2, 3.4.11.23, 3.4.13.-, 3.4.13.18, 3.4.13.3
   H2O + L-cysteinylglycine ⇌ glycine + L-cysteine zwitterion  (intracellular)
   Genes: GbCGDNIH1_0675 or GbCGDNIH1_0317 or GbCGDNIH1_2202 or MetaCyc_GHON_689_MONOMER

10. R04951, EC 3.4.11.1, 3.4.11.2, 3.4.11.23, 3.4.13.-
   H2O + R-S-Cysteinylglycine ⇌ S-alkyl-L-cysteine + glycine  (intracellular)
   Genes: GbCGDNIH1_0675 or GbCGDNIH1_0317 or GbCGDNIH1_2202

11. (5-Glutamyl)-peptide:amino-acid 5-glutamyltransferase, EC 2.3.2.2
   H2O + R-S-Glutathione ⇌ H(+) + R-S-Cysteinylglycine + L-glutamate  (intracellular)
   Genes: GbCGDNIH1_0379 or GbCGDNIH1_0974 or GbCGDNIH1_1117

12. glutathione gamma-glutamylaminopeptidase, EC 2.3.2.2, 3.4.11.4, 3.4.19.13
   H2O + glutathione ⇌ L-cysteinylglycine + L-glutamate  (intracellular)
   Genes: GbCGDNIH1_0379 or GbCGDNIH1_0974 or GbCGDNIH1_1117

13. glutathione:L-amino-acid 5-glutamyltransferase, EC 2.3.2.2
   H(+) + an L-amino acid + glutathione ⇌ 5-L-glutamyl amino acid + L-cysteinylglycine  (intracellular)
   Genes: GbCGDNIH1_0379 or GbCGDNIH1_0974 or GbCGDNIH1_1117 or MetaCyc_GHON_388_MONOMER or MetaCyc_GHON_1001_MONOMER or MetaCyc_GHON_1147_MONOMER

14. (5-L-Glutamyl)-L-amino-acid 5-glutamyltransferase (cyclizing), EC 2.3.2.4
   H(+) + an L-amino acid + 5-oxo-L-prolinate ⇌ 5-L-glutamyl amino acid  (intracellular)

15. 5-oxo-L-proline amidohydrolase (ATP-hydrolysing), EC 3.5.2.9
   2 H2O + ATP + 5-oxo-L-prolinate ⇌ H(+) + ADP + L-glutamate + phosphate  (intracellular)
   Genes: MetaCyc_GHON_789_MONOMER

16. RX:glutathione R-transferase, EC 2.5.1.18
   hexyl group + R-S-Glutathione ⇌ glutathione + RX  (intracellular)
   Genes: GbCGDNIH1_0168 or GbCGDNIH1_0452 or GbCGDNIH1_0705 or GbCGDNIH1_0799 or GbCGDNIH1_1353

17. L-ornithine carboxy-lyase (putrescine-forming), EC 4.1.1.17
   H(+) + L-ornithinium(1+) ⇌ putrescine + CO(2)  (intracellular)
   Genes: GbCGDNIH1_0522 or MetaCyc_GHON_533_MONOMER

18. S-adenosylmethioninamine:putrescine 3-aminopropyltransferase, EC 2.5.1.16
   H(+) + spermidine(3+) + 5'-S-methyl-5'-thioadenosine ⇌ putrescine + S-adenosylmethioninaminium  (intracellular)
   Genes: GbCGDNIH1_1386 or MetaCyc_GHON_1466_MONOMER or MetaCyc_GHON_1422_MONOMER

19. S-adenosylmethioninamine:spermidine 3-aminopropyltransferase, EC 2.5.1.16, 2.5.1.22
   H(+) + 5'-S-methyl-5'-thioadenosine + spermine(4+) ⇌ spermidine(3+) + S-adenosylmethioninaminium  (intracellular)
   Genes: GbCGDNIH1_1386 or MetaCyc_GHON_1422_MONOMER

20. S-adenosylmethioninamine:cadaverine 3-aminopropyltransferase, EC 2.5.1.16
   H(+) + 5'-S-methyl-5'-thioadenosine + aminopropylcadaverine ⇌ S-adenosylmethioninaminium + cadaverine  (intracellular)
   Genes: GbCGDNIH1_1386

Genes: GbCGDNIH1_0854, MetaCyc_GHON_876_MONOMER, GbCGDNIH1_0798, GbCGDNIH1_0853, MetaCyc_GHON_819_MONOMER, MetaCyc_GHON_875_MONOMER, GbCGDNIH1_1386, MetaCyc_GHON_1466_MONOMER, MetaCyc_GHON_1422_MONOMER, GbCGDNIH1_0522, MetaCyc_GHON_533_MONOMER, GbCGDNIH1_0675, GbCGDNIH1_0317, GbCGDNIH1_2202, GbCGDNIH1_0379, GbCGDNIH1_0974, GbCGDNIH1_1117, GbCGDNIH1_1033, MetaCyc_GHON_1062_MONOMER, MetaCyc_GHON_2009_MONOMER, GbCGDNIH1_1366, GbCGDNIH1_2050, GbCGDNIH1_0112, MetaCyc_GHON_114_MONOMER, GbCGDNIH1_2187, MetaCyc_GHON_2237_MONOMER, MetaCyc_GHON_689_MONOMER, MetaCyc_GHON_388_MONOMER, MetaCyc_GHON_1001_MONOMER, MetaCyc_GHON_1147_MONOMER, GbCGDNIH1_0168, GbCGDNIH1_0452, GbCGDNIH1_0705, GbCGDNIH1_0799, GbCGDNIH1_1353, GbCGDNIH1_1427, MetaCyc_GHON_1464_MONOMER, MetaCyc_GHON_789_MONOMER

Subsystem: Glutathione metabolism